One subsystem of halo_metacycmodel_50 (Halo-GEM), a genome-scale metabolic model of an organism that the file does not name: 3 reactions and 3 genes.

1. porphobilinogen synthase, EC 4.2.1.24
   2 5-aminolevulinate -> porphobilinogen + H+ + 2 H2O  (system)
   Genes: g1201

2. porphobilinogen deaminase;hydroxymethylbilane synthase, EC 2.5.1.61
   4 porphobilinogen + H2O -> 4 ammonium + preuroporphyrinogen  (system)
   Genes: g1811

3. uroporphyrinogen III synthase;uroporphyrinogen III cosynthetase;uroporphyrinogen-III synthase, EC 4.2.1.75
   preuroporphyrinogen -> uroporphyrinogen-III + H2O  (system)
   Genes: g1812

Genes: g1812, g1201, g1811

Subsystem: tetrapyrrole biosynthesis II (from glycine)